guanine and guanosine salvage II in an organism or community that the file does not name
Subsystem of SRR22360818_bin.14 (ParkinsonLab/Chicken_microbiome), a genome-scale metabolic model of an organism or community that the file does not name. It holds 19 reactions and 2 genes.
The model file names no subsystems; reactions are grouped by the subsystem or pathway that their identifiers have in BiGG, VMH, KEGG or MetaCyc, so a group may be only a fragment of its pathway.

1. Adenosine ribohydrolase, EC 3.2.2.1
   H2O + Adenosine -> Adenine + D-Ribose  (cytosol)
   Genes: k141_26887_1278_340

2. Xanthosine ribohydrolase, EC 3.2.2.1
   H2O + Xanthosine <-> D-Ribose + XAN  (cytosol)
   Genes: k141_26887_1278_340

3. N-D-ribosylpurine ribohydrolase, EC 3.2.2.1
   H2O + Nebularine <-> D-Ribose + Purine  (cytosol)
   Genes: k141_26887_1278_340

4. N-D-ribosylpurine ribohydrolase, EC 3.2.2.1
   H2O + Nebularine <-> Purine + beta-D-Ribofuranose  (cytosol)
   Genes: k141_26887_1278_340

5. Adenosine ribohydrolase, EC 3.2.2.1
   H2O + Adenosine <-> Adenine + beta-D-Ribofuranose  (cytosol)
   Genes: k141_26887_1278_340

6. AMP:diphosphate phospho-D-ribosyltransferase, EC 2.4.2.8
   PRPP + Adenine -> AMP + H+ + PPi  (cytosol)
   Genes: k141_2804_500_1033

7. Guanosine ribohydrolase, EC 3.2.2.1
   H2O + Guanosine <-> Guanine + beta-D-Ribofuranose  (cytosol)
   Genes: k141_26887_1278_340

8. GMP:diphosphate 5-phospho-alpha-D-ribosyltransferase, EC 2.4.2.8
   PRPP + Guanine -> H+ + PPi + GMP  (cytosol)
   Genes: k141_2804_500_1033

9. Inosine ribohydrolase, EC 3.2.2.1
   H2O + Inosine <-> HYXN + beta-D-Ribofuranose  (cytosol)
   Genes: k141_26887_1278_340

10. IMP:diphosphate phospho-D-ribosyltransferase, EC 2.4.2.8
   PRPP + HYXN -> H+ + PPi + IMP  (cytosol)
   Genes: k141_2804_500_1033

11. Xanthosine ribohydrolase, EC 3.2.2.1
   H2O + Xanthosine <-> XAN + beta-D-Ribofuranose  (cytosol)
   Genes: k141_26887_1278_340

12. XMP:pyrophosphate phosphoribosyltransferase, EC 2.4.2.8
   PRPP + XAN -> H+ + PPi + XMP  (cytosol)
   Genes: k141_2804_500_1033

13. N-Ribosylnicotinamide ribohydrolase, EC 3.2.2.1
   H2O + N-Ribosylnicotinamide -> H+ + D-Ribose + Nicotinamide  (cytosol)
   Genes: k141_26887_1278_340

14. Guanosine ribohydrolase, EC 3.2.2.1
   H2O + Guanosine -> D-Ribose + Guanine  (cytosol)
   Genes: k141_26887_1278_340

15. Inosine ribohydrolase, EC 3.2.2.1
   H2O + Inosine -> D-Ribose + HYXN  (cytosol)
   Genes: k141_26887_1278_340

16. 6-thioinosine 5'-monophosphate:diphosphate phospho-D-ribosyltransferase, EC 2.4.2.8
   PRPP + Mercaptopurine <-> PPi + 6-Thioinosine 5'-monophosphate  (cytosol)
   Genes: k141_2804_500_1033

17. 6-methylthiopurine 5'-monophosphate ribonucleotide:diphosphate phospho-D-ribosyltransferase, EC 2.4.2.8
   PRPP + 6-Methylmercaptopurine -> PPi + 6-Methylthioinosine-5'-monophosphate  (cytosol)
   Genes: k141_2804_500_1033

18. 6-thioguanosine monophosphate:diphosphate phospho-D-ribosyltransferase, EC 2.4.2.8
   PRPP + Thioguanine <-> PPi + 6-Thioguanosine monophosphate  (cytosol)
   Genes: k141_2804_500_1033

19. N-ribosylnicotinamide ribohydrolase, EC 3.2.2.1
   H2O + N-Ribosylnicotinamide -> H+ + Nicotinamide + beta-D-Ribofuranose  (cytosol)
   Genes: k141_26887_1278_340